Biotin metabolism in Vibrio cholerae O1 biovar El Tor str. N16961
Subsystem of Vibrio cholerae O1 biovar eltor str. N16961 (ModelSEED/ProjectNotebooks), a genome-scale metabolic model of Vibrio cholerae O1 biovar El Tor str. N16961. It holds 4 reactions and 5 genes.
The model file names no subsystems; reactions are grouped by the subsystem or pathway that their identifiers have in BiGG, VMH, KEGG or MetaCyc, so a group may be only a fragment of its pathway.

- PPi + Biotinyl-5-AMP → BIOT + H+ + ATP in the cytosol. Biotin:CoA ligase (AMP-forming) (EC 6.2.1.11, 6.3.4.10, 6.3.4.11), encoded by peg_314.
- Pimeloyl-CoA + H+ + L-Alanine → CO2 + 8-Amino-7-oxononanoate + CoA in the cytosol. 6-Carboxyhexanoyl-CoA:L-alanine C-carboxyhexanoyltransferase (EC 2.3.1.47), encoded by peg_1099 or peg_3255.
- 8-Amino-7-oxononanoate + S-Adenosyl-L-methionine ⇌ 7-8-Diaminononanoate + S-Adenosyl-4-methylthio-2-oxobutanoate in the cytosol. S-Adenosyl-L-methionine:8-amino-7-oxononanoate aminotransferase (EC 2.6.1.62), encoded by peg_1097.
- CO2 + 7-8-Diaminononanoate + ATP → Dethiobiotin + ADP + Phosphate + 3 H+ in the cytosol. 7,8-Diaminononanoate:carbon-dioxide cyclo-ligase (EC 6.3.3.3), encoded by peg_4107.